One subsystem of 1261637.0 (lanl/friendlyNets), a genome-scale metabolic model of Anaerostipes sp. 992a: 3 reactions.
The model file names no subsystems; reactions are grouped by the subsystem or pathway that their identifiers have in BiGG, VMH, KEGG or MetaCyc, so a group may be only a fragment of its pathway.

1. RXN-8629, EC 1.8.1.4
   DIHYDROLIPOYL-GCVH + NAD => PROTEIN-LIPOYLLYSINE + NADH + H+  (cytosol)

2. glycine:H-protein-lipoyllysine oxidoreductase (decarboxylating, acceptor-amino-methylating), EC 1.4.4.2
   Glycine + H+ + PROTEIN-LIPOYLLYSINE => CO2 + AMINOMETHYLDIHYDROLIPOYL-GCVH  (cytosol)

3. [protein]-8-S-aminomethyldihydrolipoyllysine:tetrahydrofolate aminomethyltransferase (ammonia-forming), EC 2.1.2.10
   AMINOMETHYLDIHYDROLIPOYL-GCVH + Tetrahydrofolate => NH3 + 5-10-Methylenetetrahydrofolate + DIHYDROLIPOYL-GCVH  (cytosol)

Subsystem: glycine biosynthesis II